One subsystem of Enterobacter-Hormaechei (paromita98/RECONSTRUCTION-OF-GENOME-SCALE-METABOLIC-MODEL), a genome-scale metabolic model of Enterobacter hormaechei: 13 reactions and 1 gene.

reaction | equation | compartment | EC | gene rule | PMID
4-Carboxymethylenebut-2-en-4-olide lactonohydrolase | H2O + 4-Carboxymethylenebut-2-en-4-olide → H+ + Maleylacetate | cytosol | 3.1.1.45 | NZ_CP035385_1_208027_207230 | -
3-oxoadipate:NAD+ oxidoreductase | H+ + NADH + Maleylacetate → NAD + 3-Oxoadipate | cytosol | 1.3.1.32 | - | -
3-oxoadipate:NADP+ oxidoreductase | H+ + NADPH + Maleylacetate → NADP + 3-Oxoadipate | cytosol | 1.3.1.32 | - | -
5-fluoromuconolactone lactonohydrolase | H2O + 5-Fluoromuconolactone ⇌ 2 H+ + Maleylacetate + F- | cytosol | 3.1.1.45 | NZ_CP035385_1_208027_207230 | -
4-fluoromuconolactone lactonohydrolase | H2O + 4-Fluoromuconolactone ⇌ 2 H+ + Maleylacetate + F- | cytosol | 3.1.1.45 | NZ_CP035385_1_208027_207230 | -
Protoanemonin lactonohydrolase | H2O + Protoanemonin → H+ + cis-Acetylacrylate | cytosol | 3.1.1.45 | NZ_CP035385_1_208027_207230 | -
rxn03801 | H2O + cis-2-Chlorodienelactone → H+ + 2-Chloromaleylacetate | cytosol | 3.1.1.45 | NZ_CP035385_1_208027_207230 | -
4-carboxymethylenebut-2-en-4-olide lactonohydrolase | H2O + 2,5-Dichloro-carboxymethylenebut-2-en-4-olide → H+ + 2,5-Dichloro-4-oxohex-2-enedioate | cytosol | 3.1.1.45 | NZ_CP035385_1_208027_207230 | -
4-carboxymethylenebut-2-en-4-olide lactonohydrolase | H2O + trans-4-Carboxymethylenebut-2-en-4-olide → H+ + Maleylacetate | cytosol | 3.1.1.45 | NZ_CP035385_1_208027_207230 | -
2,3,5-trichlorodienelactone lactonohydrolase | H2O + 2,3,5-Trichlorodienelactone → H+ + 2,3,5-Trichloromaleylacetate | cytosol | 3.1.1.45 | NZ_CP035385_1_208027_207230 | -
dienelactone hydrolase | H2O + 3-Chloro-2-methyldienelactone → H+ + 3-Chloro-2-methylmaleylacetate | cytosol | 3.1.1.45 | NZ_CP035385_1_208027_207230 | -
dienelactone hydrolase | H2O + 2-Chloro-5-methyl-cis-dienelactone → H+ + 2-Chloro-5-methylmaleylacetate | cytosol | 3.1.1.45 | NZ_CP035385_1_208027_207230 | -
maleylacetate reductase | H+ + NADH + 5-Methylmaleylacetate → NAD + 2-Methyl-3-oxoadipate | cytosol | 1.3.1.32 | - | -

Subsystem: 4-chlorocatechol degradation